Formation and hydrolysis of cholesterol esters in Homo sapiens
Subsystem of blankName (saracardoso/Metabolic_Models), a genome-scale metabolic model of Homo sapiens. It holds 173 reactions and 4 genes.

1. MAR03538, EC 3.1.1.13
   cholesterol-ester-laur + H2O -> cholesterol + H+ + lauric acid  (lysosome)
   Genes: LIPA or CEL
   KEGG R02115; MetaNetX MNXR107315

2. MAR03539, EC 3.1.1.13
   cholesterol-ester-tridec + H2O -> cholesterol + H+ + tridecylic acid  (lysosome)
   Genes: LIPA or CEL
   KEGG R02115; MetaNetX MNXR107315

3. MAR03540, EC 3.1.1.13
   cholesterol-ester-myrist + H2O -> cholesterol + H+ + myristic acid  (lysosome)
   Genes: LIPA or CEL
   KEGG R02115; MetaNetX MNXR107315

4. MAR03541, EC 3.1.1.13
   cholesterol-ester-9-tetrade + H2O -> (9E)-tetradecenoic acid + cholesterol + H+  (lysosome)
   Genes: LIPA or CEL
   KEGG R02115; MetaNetX MNXR107315

5. MAR03542, EC 3.1.1.13
   cholesterol-ester-7-tetrade + H2O -> (7Z)-tetradecenoic acid + cholesterol + H+  (lysosome)
   Genes: LIPA or CEL
   KEGG R02115; MetaNetX MNXR107315

6. MAR03543, EC 3.1.1.13
   cholesterol-ester-5-tetra + H2O -> cholesterol + H+ + physeteric acid  (lysosome)
   Genes: LIPA or CEL
   KEGG R02115; MetaNetX MNXR107315

7. MAR03544, EC 3.1.1.13
   cholesterol-ester-penta + H2O -> cholesterol + H+ + pentadecylic acid  (lysosome)
   Genes: LIPA or CEL
   KEGG R02115; MetaNetX MNXR107315

8. MAR03545, EC 3.1.1.13
   cholesterol-ester-palm + H2O -> cholesterol + H+ + palmitate  (lysosome)
   Genes: LIPA or CEL
   Evidence: PMID 11230747, 8112342
   KEGG R02115; MetaNetX MNXR105445, MNXR107315

9. MAR03546, EC 3.1.1.13
   cholesterol-ester-7-hexa + H2O -> 7-palmitoleic acid + cholesterol + H+  (lysosome)
   Genes: LIPA or CEL
   KEGG R02115; MetaNetX MNXR107315

10. MAR03547, EC 3.1.1.13
   cholesterol-ester-palmn + H2O -> cholesterol + H+ + palmitolate  (lysosome)
   Genes: LIPA or CEL
   KEGG R02115; MetaNetX MNXR105446

11. MAR03548, EC 3.1.1.13
   cholesterol-ester-hepta + H2O -> cholesterol + H+ + margaric acid  (lysosome)
   Genes: LIPA or CEL
   KEGG R02115; MetaNetX MNXR107315

12. MAR03549, EC 3.1.1.13
   cholesterol-ester-10-hepta + H2O -> (10Z)-heptadecenoic acid + cholesterol + H+  (lysosome)
   Genes: LIPA or CEL
   KEGG R02115; MetaNetX MNXR107315

13. MAR03550, EC 3.1.1.13
   cholesterol-ester-9-heptade + H2O -> 9-heptadecylenic acid + cholesterol + H+  (lysosome)
   Genes: LIPA or CEL
   KEGG R02115; MetaNetX MNXR107315

14. MAR03551, EC 3.1.1.13
   cholesterol-ester-stea + H2O -> cholesterol + H+ + stearate  (lysosome)
   Genes: LIPA or CEL
   Evidence: PMID 11230747, 8112342
   KEGG R02115; MetaNetX MNXR107315

15. MAR03552, EC 3.1.1.13
   cholesterol-ester-ol + H2O -> cholesterol + H+ + oleate  (lysosome)
   Genes: LIPA or CEL
   Evidence: PMID 11230747, 8112342
   KEGG R02115; MetaNetX MNXR105447, MNXR107315

16. MAR03553, EC 3.1.1.13
   cholesterol-ester-13-octade + H2O -> (13Z)-octadecenoic acid + cholesterol + H+  (lysosome)
   Genes: LIPA or CEL
   KEGG R02115; MetaNetX MNXR107315

17. MAR03554, EC 3.1.1.13
   cholesterol-ester-cis-vac + H2O -> cholesterol + cis-vaccenic acid + H+  (lysosome)
   Genes: LIPA or CEL
   KEGG R02115; MetaNetX MNXR107315

18. MAR03555, EC 3.1.1.13
   cholesterol-ester-9-octa + H2O -> cholesterol + elaidate + H+  (lysosome)
   Genes: LIPA or CEL
   KEGG R02115; MetaNetX MNXR107315

19. MAR03556, EC 3.1.1.13
   cholesterol-ester-7-octade + H2O -> (7Z)-octadecenoic acid + cholesterol + H+  (lysosome)
   Genes: LIPA or CEL
   KEGG R02115; MetaNetX MNXR107315

20. MAR03557, EC 3.1.1.13
   cholesterol-ester-6,9-octa + H2O -> (6Z,9Z)-octadecadienoic acid + cholesterol + H+  (lysosome)
   Genes: LIPA or CEL
   KEGG R02115; MetaNetX MNXR107315

21. MAR03558, EC 3.1.1.13
   cholesterol-ester-nanode + H2O -> cholesterol + H+ + nonadecylic acid  (lysosome)
   Genes: LIPA or CEL
   KEGG R02115; MetaNetX MNXR107315

22. MAR03559, EC 3.1.1.13
   cholesterol-ester-eico + H2O -> cholesterol + eicosanoate + H+  (lysosome)
   Genes: LIPA or CEL
   KEGG R02115; MetaNetX MNXR107315

23. MAR03560, EC 3.1.1.13
   cholesterol-ester-13-eicose + H2O -> (13Z)-eicosenoic acid + cholesterol + H+  (lysosome)
   Genes: LIPA or CEL
   KEGG R02115; MetaNetX MNXR107315

24. MAR03561, EC 3.1.1.13
   cholesterol-ester-11-eico + H2O -> cholesterol + cis-gondoic acid + H+  (lysosome)
   Genes: LIPA or CEL
   KEGG R02115; MetaNetX MNXR107315

25. MAR03562, EC 3.1.1.13
   cholesterol-ester-9-eicose + H2O -> 9-eicosenoic acid + cholesterol + H+  (lysosome)
   Genes: LIPA or CEL
   KEGG R02115; MetaNetX MNXR107315

26. MAR03563, EC 3.1.1.13
   cholesterol-ester-8,11-eico + H2O -> 8,11-eicosadienoic acid + cholesterol + H+  (lysosome)
   Genes: LIPA or CEL
   KEGG R02115; MetaNetX MNXR107315

27. MAR03564, EC 3.1.1.13
   cholesterol-ester-5,8,11-eico + H2O -> cholesterol + H+ + mead acid  (lysosome)
   Genes: LIPA or CEL
   KEGG R02115; MetaNetX MNXR107315

28. MAR03565, EC 3.1.1.13
   cholesterol-ester-heneico + H2O -> cholesterol + H+ + henicosanoic acid  (lysosome)
   Genes: LIPA or CEL
   KEGG R02115; MetaNetX MNXR107315

29. MAR03566, EC 3.1.1.13
   cholesterol-ester-docosa + H2O -> behenic acid + cholesterol + H+  (lysosome)
   Genes: LIPA or CEL
   KEGG R02115; MetaNetX MNXR107315

30. MAR03567, EC 3.1.1.13
   cholesterol-ester-13-docose + H2O -> cholesterol + cis-erucic acid + H+  (lysosome)
   Genes: LIPA or CEL
   KEGG R02115; MetaNetX MNXR107315

31. MAR03568, EC 3.1.1.13
   cholesterol-ester-11-docose + H2O -> cholesterol + cis-cetoleic acid + H+  (lysosome)
   Genes: LIPA or CEL
   KEGG R02115; MetaNetX MNXR107315

32. MAR03569, EC 3.1.1.13
   cholesterol-ester-trico + H2O -> cholesterol + H+ + tricosanoic acid  (lysosome)
   Genes: LIPA or CEL
   KEGG R02115; MetaNetX MNXR107315

33. MAR03570, EC 3.1.1.13
   cholesterol-ester-tetraco + H2O -> cholesterol + H+ + lignocerate  (lysosome)
   Genes: LIPA or CEL
   KEGG R02115; MetaNetX MNXR107315

34. MAR03571, EC 3.1.1.13
   cholesterol-ester-15-tetra + H2O -> cholesterol + H+ + nervonic acid  (lysosome)
   Genes: LIPA or CEL
   KEGG R02115; MetaNetX MNXR107315

35. MAR03572, EC 3.1.1.13
   cholesterol-ester-hexacosa + H2O -> cerotic acid + cholesterol + H+  (lysosome)
   Genes: LIPA or CEL
   KEGG R02115; MetaNetX MNXR107315

36. MAR03573, EC 3.1.1.13
   cholesterol-ester-hexecose + H2O -> cholesterol + H+ + ximenic acid  (lysosome)
   Genes: LIPA or CEL
   KEGG R02115; MetaNetX MNXR107315

37. MAR03574, EC 3.1.1.13
   cholesterol-ester-linolen + H2O -> cholesterol + H+ + linolenate  (lysosome)
   Genes: LIPA or CEL
   KEGG R02115; MetaNetX MNXR107315

38. MAR03575, EC 3.1.1.13
   cholesterol-ester-6,9,12,15-octa + H2O -> cholesterol + H+ + stearidonic acid  (lysosome)
   Genes: LIPA or CEL
   KEGG R02115; MetaNetX MNXR107315

39. MAR03576, EC 3.1.1.13
   cholesterol-ester-8,11,14,17-eico + H2O -> cholesterol + H+ + omega-3-arachidonic acid  (lysosome)
   Genes: LIPA or CEL
   KEGG R02115; MetaNetX MNXR107315

40. MAR03577, EC 3.1.1.13
   cholesterol-ester-5,8,11,14,17-eico + H2O -> cholesterol + EPA + H+  (lysosome)
   Genes: LIPA or CEL
   KEGG R02115; MetaNetX MNXR107315

41. MAR03578, EC 3.1.1.13
   cholesterol-ester-7,10,13,16,19-docosa + H2O -> cholesterol + DPA + H+  (lysosome)
   Genes: LIPA or CEL
   KEGG R02115; MetaNetX MNXR107315

42. MAR03579, EC 3.1.1.13
   cholesterol-ester-9,12,15,18,21-tetra + H2O -> (9Z,12Z,15Z,18Z,21Z)-TPA + cholesterol + H+  (lysosome)
   Genes: LIPA or CEL
   KEGG R02115; MetaNetX MNXR107315

43. MAR03580, EC 3.1.1.13
   cholesterol-ester-6,9,12,15,18,21-tetra + H2O -> (6Z,9Z,12Z,15Z,18Z,21Z)-THA + cholesterol + H+  (lysosome)
   Genes: LIPA or CEL
   KEGG R02115; MetaNetX MNXR107315

44. MAR03581, EC 3.1.1.13
   cholesterol-ester-4,7,10,13,16,19-doco + H2O -> cholesterol + DHA + H+  (lysosome)
   Genes: LIPA or CEL
   KEGG R02115; MetaNetX MNXR107315

45. MAR03582, EC 3.1.1.13
   cholesterol-ester-11,14,17-eico + H2O -> (11Z,14Z,17Z)-eicosatrienoic acid + cholesterol + H+  (lysosome)
   Genes: LIPA or CEL
   KEGG R02115; MetaNetX MNXR107315

46. MAR03583, EC 3.1.1.13
   cholesterol-ester-13,16,19-doco + H2O -> 13,16,19-docosatrienoic acid + cholesterol + H+  (lysosome)
   Genes: LIPA or CEL
   KEGG R02115; MetaNetX MNXR107315

47. MAR03584, EC 3.1.1.13
   cholesterol-ester-10,13,16,19-docosa + H2O -> 10,13,16,19-docosatetraenoic acid + cholesterol + H+  (lysosome)
   Genes: LIPA or CEL
   KEGG R02115; MetaNetX MNXR107315

48. MAR03585, EC 3.1.1.13
   cholesterol-ester-12,15,18,21-tetracosa + H2O -> 12,15,18,21-tetracosatetraenoic acid + cholesterol + H+  (lysosome)
   Genes: LIPA or CEL
   KEGG R02115; MetaNetX MNXR107315

49. MAR03586, EC 3.1.1.13
   cholesterol-ester-lin + H2O -> cholesterol + H+ + linoleate  (lysosome)
   Genes: LIPA or CEL
   Evidence: PMID 11230747, 8112342
   KEGG R02115; MetaNetX MNXR105448, MNXR107315

50. MAR03587, EC 3.1.1.13
   cholesterol-ester-gamma-lin + H2O -> cholesterol + gamma-linolenate + H+  (lysosome)
   Genes: LIPA or CEL
   KEGG R02115; MetaNetX MNXR107315

51. MAR03588, EC 3.1.1.13
   cholesterol-ester-dihomo-gamma + H2O -> cholesterol + dihomo-gamma-linolenate + H+  (lysosome)
   Genes: LIPA or CEL
   KEGG R02115; MetaNetX MNXR107315

52. MAR03589, EC 3.1.1.13
   cholesterol-ester-arach + H2O -> arachidonate + cholesterol + H+  (lysosome)
   Genes: LIPA or CEL
   Evidence: PMID 11230747, 8112342
   KEGG R02115; MetaNetX MNXR105451, MNXR107315

53. MAR03590, EC 3.1.1.13
   cholesterol-ester-7,10,13,16-docosa + H2O -> adrenic acid + cholesterol + H+  (lysosome)
   Genes: LIPA or CEL
   KEGG R02115; MetaNetX MNXR107315

54. MAR03591, EC 3.1.1.13
   cholesterol-ester-9,12,15,18-tetraco + H2O -> (9Z,12Z,15Z,18Z)-TTA + cholesterol + H+  (lysosome)
   Genes: LIPA or CEL
   KEGG R02115; MetaNetX MNXR107315

55. MAR03592, EC 3.1.1.13
   cholesterol-ester-6,9,12,15,18-tetraco + H2O -> (6Z,9Z,12Z,15Z,18Z)-TPA + cholesterol + H+  (lysosome)
   Genes: LIPA or CEL
   KEGG R02115; MetaNetX MNXR107315

56. MAR03593, EC 3.1.1.13
   cholesterol-ester-4,7,10,13,16-docosa + H2O -> (4Z,7Z,10Z,13Z,16Z)-DPA + cholesterol + H+  (lysosome)
   Genes: LIPA or CEL
   KEGG R02115; MetaNetX MNXR107315

57. MAR03594, EC 3.1.1.13
   cholesterol-ester-11,14-eicosa + H2O -> (11Z,14Z)-eicosadienoic acid + cholesterol + H+  (lysosome)
   Genes: LIPA or CEL
   KEGG R02115; MetaNetX MNXR107315

58. MAR03595, EC 3.1.1.13
   cholesterol-ester-13,16-docosa + H2O -> (13Z,16Z)-docosadienoic acid + cholesterol + H+  (lysosome)
   Genes: LIPA or CEL
   KEGG R02115; MetaNetX MNXR107315

59. MAR03596, EC 3.1.1.13
   cholesterol-ester-10,13,16-docosa + H2O -> 10,13,16-docosatriynoic acid + cholesterol + H+  (lysosome)
   Genes: LIPA or CEL
   KEGG R02115; MetaNetX MNXR107315

60. MAR03625, EC 2.3.1.26
   cholesterol + lauroyl-CoA -> cholesterol-ester-laur + CoA  (endoplasmic reticulum)
   Genes: SOAT1 or SOAT2
   KEGG R01461; MetaNetX MNXR107008

61. MAR03684, EC 3.1.1.13
   cholesterol-ester-laur + H2O -> cholesterol + H+ + lauric acid  (endoplasmic reticulum)
   Genes: LIPA or CEL
   KEGG R02115; MetaNetX MNXR107315

62. MAR03626, EC 2.3.1.26
   cholesterol + tridecanoyl-CoA -> cholesterol-ester-tridec + CoA  (endoplasmic reticulum)
   Genes: SOAT1 or SOAT2
   KEGG R01461; MetaNetX MNXR107008

63. MAR03685, EC 3.1.1.13
   cholesterol-ester-tridec + H2O -> cholesterol + H+ + tridecylic acid  (endoplasmic reticulum)
   Genes: LIPA or CEL
   KEGG R02115; MetaNetX MNXR107315

64. MAR03627, EC 2.3.1.26
   cholesterol + myristoyl-CoA -> cholesterol-ester-myrist + CoA  (endoplasmic reticulum)
   Genes: SOAT1 or SOAT2
   KEGG R01461; MetaNetX MNXR107008

65. MAR03686, EC 3.1.1.13
   cholesterol-ester-myrist + H2O -> cholesterol + H+ + myristic acid  (endoplasmic reticulum)
   Genes: LIPA or CEL
   KEGG R02115; MetaNetX MNXR107315

66. MAR03628, EC 2.3.1.26
   (9E)-tetradecenoyl-CoA + cholesterol -> cholesterol-ester-9-tetrade + CoA  (endoplasmic reticulum)
   Genes: SOAT1 or SOAT2
   KEGG R01461; MetaNetX MNXR107008

67. MAR03687, EC 3.1.1.13
   cholesterol-ester-9-tetrade + H2O -> (9E)-tetradecenoic acid + cholesterol + H+  (endoplasmic reticulum)
   Genes: LIPA or CEL
   KEGG R02115; MetaNetX MNXR107315

68. MAR03629, EC 2.3.1.26
   (7Z)-tetradecenoyl-CoA + cholesterol -> cholesterol-ester-7-tetrade + CoA  (endoplasmic reticulum)
   Genes: SOAT1 or SOAT2
   KEGG R01461; MetaNetX MNXR107008

69. MAR03688, EC 3.1.1.13
   cholesterol-ester-7-tetrade + H2O -> (7Z)-tetradecenoic acid + cholesterol + H+  (endoplasmic reticulum)
   Genes: LIPA or CEL
   KEGG R02115; MetaNetX MNXR107315

70. MAR03630, EC 2.3.1.26
   5-tetradecenoyl-CoA + cholesterol -> cholesterol-ester-5-tetra + CoA  (endoplasmic reticulum)
   Genes: SOAT1 or SOAT2
   KEGG R01461; MetaNetX MNXR107008

71. MAR03689, EC 3.1.1.13
   cholesterol-ester-5-tetra + H2O -> cholesterol + H+ + physeteric acid  (endoplasmic reticulum)
   Genes: LIPA or CEL
   KEGG R02115; MetaNetX MNXR107315

72. MAR03631, EC 2.3.1.26
   cholesterol + pentadecanoyl-CoA -> cholesterol-ester-penta + CoA  (endoplasmic reticulum)
   Genes: SOAT1 or SOAT2
   KEGG R01461; MetaNetX MNXR107008

73. MAR03690, EC 3.1.1.13
   cholesterol-ester-penta + H2O -> cholesterol + H+ + pentadecylic acid  (endoplasmic reticulum)
   Genes: LIPA or CEL
   KEGG R02115; MetaNetX MNXR107315

74. MAR03632, EC 2.3.1.26
   cholesterol + palmitoyl-CoA -> cholesterol-ester-palm + CoA  (endoplasmic reticulum)
   Genes: SOAT1 or SOAT2
   Evidence: PMID 2760547, 7822296, 9242919
   KEGG R01461; MetaNetX MNXR105438, MNXR107008

75. MAR03691, EC 3.1.1.13
   cholesterol-ester-palm + H2O -> cholesterol + H+ + palmitate  (endoplasmic reticulum)
   Genes: LIPA or CEL
   Evidence: PMID 11230747, 8112342
   KEGG R02115; MetaNetX MNXR105445, MNXR107315

76. MAR03633, EC 2.3.1.26
   7-hexadecenoyl-CoA + cholesterol -> cholesterol-ester-7-hexa + CoA  (endoplasmic reticulum)
   Genes: SOAT1 or SOAT2
   KEGG R01461; MetaNetX MNXR107008

77. MAR03692, EC 3.1.1.13
   cholesterol-ester-7-hexa + H2O -> 7-palmitoleic acid + cholesterol + H+  (endoplasmic reticulum)
   Genes: LIPA or CEL
   KEGG R02115; MetaNetX MNXR107315

78. MAR03634, EC 2.3.1.26
   cholesterol + palmitoleoyl-CoA -> cholesterol-ester-palmn + CoA  (endoplasmic reticulum)
   Genes: SOAT1 or SOAT2
   Evidence: PMID 2760547, 7822296, 9242919
   KEGG R01461; MetaNetX MNXR105439, MNXR107008

79. MAR03693, EC 3.1.1.13
   cholesterol-ester-palmn + H2O -> cholesterol + H+ + palmitolate  (endoplasmic reticulum)
   Genes: LIPA or CEL
   Evidence: PMID 11230747, 8112342
   KEGG R02115; MetaNetX MNXR105446, MNXR107315

80. MAR03635, EC 2.3.1.26
   cholesterol + heptadecanoyl-CoA -> cholesterol-ester-hepta + CoA  (endoplasmic reticulum)
   Genes: SOAT1 or SOAT2
   KEGG R01461; MetaNetX MNXR107008

81. MAR03694, EC 3.1.1.13
   cholesterol-ester-hepta + H2O -> cholesterol + H+ + margaric acid  (endoplasmic reticulum)
   Genes: LIPA or CEL
   KEGG R02115; MetaNetX MNXR107315

82. MAR03636, EC 2.3.1.26
   (10Z)-heptadecenoyl-CoA + cholesterol -> cholesterol-ester-10-hepta + CoA  (endoplasmic reticulum)
   Genes: SOAT1 or SOAT2
   KEGG R01461; MetaNetX MNXR107008

83. MAR03695, EC 3.1.1.13
   cholesterol-ester-10-hepta + H2O -> (10Z)-heptadecenoic acid + cholesterol + H+  (endoplasmic reticulum)
   Genes: LIPA or CEL
   KEGG R02115; MetaNetX MNXR107315

84. MAR03637, EC 2.3.1.26
   9-heptadecenoyl-CoA + cholesterol -> cholesterol-ester-9-heptade + CoA  (endoplasmic reticulum)
   Genes: SOAT1 or SOAT2
   KEGG R01461; MetaNetX MNXR107008

85. MAR03696, EC 3.1.1.13
   cholesterol-ester-9-heptade + H2O -> 9-heptadecylenic acid + cholesterol + H+  (endoplasmic reticulum)
   Genes: LIPA or CEL
   KEGG R02115; MetaNetX MNXR107315

86. MAR03638, EC 2.3.1.26
   cholesterol + stearoyl-CoA -> cholesterol-ester-stea + CoA  (endoplasmic reticulum)
   Genes: SOAT1 or SOAT2
   Evidence: PMID 2760547, 7822296, 9242919
   KEGG R01461; MetaNetX MNXR107008

87. MAR03697, EC 3.1.1.13
   cholesterol-ester-stea + H2O -> cholesterol + H+ + stearate  (endoplasmic reticulum)
   Genes: LIPA or CEL
   Evidence: PMID 11230747, 8112342
   KEGG R02115; MetaNetX MNXR107315

88. MAR03639, EC 2.3.1.26
   (13Z)-octadecenoyl-CoA + cholesterol -> cholesterol-ester-13-octade + CoA  (endoplasmic reticulum)
   Genes: SOAT1 or SOAT2
   KEGG R01461; MetaNetX MNXR107008

89. MAR03698, EC 3.1.1.13
   cholesterol-ester-13-octade + H2O -> (13Z)-octadecenoic acid + cholesterol + H+  (endoplasmic reticulum)
   Genes: LIPA or CEL
   KEGG R02115; MetaNetX MNXR107315

90. MAR03640, EC 2.3.1.26
   cholesterol + cis-vaccenoyl-CoA -> cholesterol-ester-cis-vac + CoA  (endoplasmic reticulum)
   Genes: SOAT1 or SOAT2
   KEGG R01461; MetaNetX MNXR107008

91. MAR03699, EC 3.1.1.13
   cholesterol-ester-cis-vac + H2O -> cholesterol + cis-vaccenic acid + H+  (endoplasmic reticulum)
   Genes: LIPA or CEL
   KEGG R02115; MetaNetX MNXR107315

92. MAR03641, EC 2.3.1.26
   cholesterol + oleoyl-CoA -> cholesterol-ester-ol + CoA  (endoplasmic reticulum)
   Genes: SOAT1 or SOAT2
   Evidence: PMID 2760547, 7822296, 9242919
   KEGG R01461; MetaNetX MNXR105440, MNXR107008

93. MAR03700, EC 3.1.1.13
   cholesterol-ester-ol + H2O -> cholesterol + H+ + oleate  (endoplasmic reticulum)
   Genes: LIPA or CEL
   Evidence: PMID 11230747, 8112342
   KEGG R02115; MetaNetX MNXR105447, MNXR107315

94. MAR03642, EC 2.3.1.26
   (9E)-octadecenoyl-CoA + cholesterol -> cholesterol-ester-9-octa + CoA  (endoplasmic reticulum)
   Genes: SOAT1 or SOAT2
   KEGG R01461; MetaNetX MNXR107008

95. MAR03701, EC 3.1.1.13
   cholesterol-ester-9-octa + H2O -> cholesterol + elaidate + H+  (endoplasmic reticulum)
   Genes: LIPA or CEL
   KEGG R02115; MetaNetX MNXR107315

96. MAR03643, EC 2.3.1.26
   (7Z)-octadecenoyl-CoA + cholesterol -> cholesterol-ester-7-octade + CoA  (endoplasmic reticulum)
   Genes: SOAT1 or SOAT2
   KEGG R01461; MetaNetX MNXR107008

97. MAR03644, EC 2.3.1.26
   (6Z,9Z)-octadecadienoyl-CoA + cholesterol -> cholesterol-ester-6,9-octa + CoA  (endoplasmic reticulum)
   Genes: SOAT1 or SOAT2
   KEGG R01461; MetaNetX MNXR107008

98. MAR03703, EC 3.1.1.13
   cholesterol-ester-6,9-octa + H2O -> (6Z,9Z)-octadecadienoic acid + cholesterol + H+  (endoplasmic reticulum)
   Genes: LIPA or CEL
   KEGG R02115; MetaNetX MNXR107315

99. MAR03645, EC 2.3.1.26
   cholesterol + nonadecanoyl-CoA -> cholesterol-ester-nanode + CoA  (endoplasmic reticulum)
   Genes: SOAT1 or SOAT2
   KEGG R01461; MetaNetX MNXR107008

100. MAR03704, EC 3.1.1.13
   cholesterol-ester-nanode + H2O -> cholesterol + H+ + nonadecylic acid  (endoplasmic reticulum)
   Genes: LIPA or CEL
   KEGG R02115; MetaNetX MNXR107315

101. MAR03646, EC 2.3.1.26
   cholesterol + eicosanoyl-CoA -> cholesterol-ester-eico + CoA  (endoplasmic reticulum)
   Genes: SOAT1 or SOAT2
   KEGG R01461; MetaNetX MNXR107008

102. MAR03705, EC 3.1.1.13
   cholesterol-ester-eico + H2O -> cholesterol + eicosanoate + H+  (endoplasmic reticulum)
   Genes: LIPA or CEL
   KEGG R02115; MetaNetX MNXR107315

103. MAR03647, EC 2.3.1.26
   (13Z)-eicosenoyl-CoA + cholesterol -> cholesterol-ester-13-eicose + CoA  (endoplasmic reticulum)
   Genes: SOAT1 or SOAT2
   KEGG R01461; MetaNetX MNXR107008

104. MAR03706, EC 3.1.1.13
   cholesterol-ester-13-eicose + H2O -> (13Z)-eicosenoic acid + cholesterol + H+  (endoplasmic reticulum)
   Genes: LIPA or CEL
   KEGG R02115; MetaNetX MNXR107315

105. MAR03648, EC 2.3.1.26
   (11Z)-eicosenoyl-CoA + cholesterol -> cholesterol-ester-11-eico + CoA  (endoplasmic reticulum)
   Genes: SOAT1 or SOAT2
   KEGG R01461; MetaNetX MNXR107008

106. MAR03707, EC 3.1.1.13
   cholesterol-ester-11-eico + H2O -> cholesterol + cis-gondoic acid + H+  (endoplasmic reticulum)
   Genes: LIPA or CEL
   KEGG R02115; MetaNetX MNXR107315

107. MAR03649, EC 2.3.1.26
   9-eicosenoyl-CoA + cholesterol -> cholesterol-ester-9-eicose + CoA  (endoplasmic reticulum)
   Genes: SOAT1 or SOAT2
   KEGG R01461; MetaNetX MNXR107008

108. MAR03708, EC 3.1.1.13
   cholesterol-ester-9-eicose + H2O -> 9-eicosenoic acid + cholesterol + H+  (endoplasmic reticulum)
   Genes: LIPA or CEL
   KEGG R02115; MetaNetX MNXR107315

109. MAR03650, EC 2.3.1.26
   (8Z,11Z)-eicosadienoyl-CoA + cholesterol -> cholesterol-ester-8,11-eico + CoA  (endoplasmic reticulum)
   Genes: SOAT1 or SOAT2
   KEGG R01461; MetaNetX MNXR107008

110. MAR03709, EC 3.1.1.13
   cholesterol-ester-8,11-eico + H2O -> 8,11-eicosadienoic acid + cholesterol + H+  (endoplasmic reticulum)
   Genes: LIPA or CEL
   KEGG R02115; MetaNetX MNXR107315

111. MAR03651, EC 2.3.1.26
   (5Z,8Z,11Z)-eicosatrienoyl-CoA + cholesterol -> cholesterol-ester-5,8,11-eico + CoA  (endoplasmic reticulum)
   Genes: SOAT1 or SOAT2
   KEGG R01461; MetaNetX MNXR107008

112. MAR03710, EC 3.1.1.13
   cholesterol-ester-5,8,11-eico + H2O -> cholesterol + H+ + mead acid  (endoplasmic reticulum)
   Genes: LIPA or CEL
   KEGG R02115; MetaNetX MNXR107315

113. MAR03652, EC 2.3.1.26
   cholesterol + heneicosanoyl-CoA -> cholesterol-ester-heneico + CoA  (endoplasmic reticulum)
   Genes: SOAT1 or SOAT2
   KEGG R01461; MetaNetX MNXR107008

114. MAR03711, EC 3.1.1.13
   cholesterol-ester-heneico + H2O -> cholesterol + H+ + henicosanoic acid  (endoplasmic reticulum)
   Genes: LIPA or CEL
   KEGG R02115; MetaNetX MNXR107315

115. MAR03653, EC 2.3.1.26
   cholesterol + docosanoyl-CoA -> cholesterol-ester-docosa + CoA  (endoplasmic reticulum)
   Genes: SOAT1 or SOAT2
   KEGG R01461; MetaNetX MNXR107008

116. MAR03712, EC 3.1.1.13
   cholesterol-ester-docosa + H2O -> behenic acid + cholesterol + H+  (endoplasmic reticulum)
   Genes: LIPA or CEL
   KEGG R02115; MetaNetX MNXR107315

117. MAR03654, EC 2.3.1.26
   (13Z)-docosenoyl-CoA + cholesterol -> cholesterol-ester-13-docose + CoA  (endoplasmic reticulum)
   Genes: SOAT1 or SOAT2
   KEGG R01461; MetaNetX MNXR107008

118. MAR03713, EC 3.1.1.13
   cholesterol-ester-13-docose + H2O -> cholesterol + cis-erucic acid + H+  (endoplasmic reticulum)
   Genes: LIPA or CEL
   KEGG R02115; MetaNetX MNXR107315

119. MAR03655, EC 2.3.1.26
   (11Z)-docosenoyl-CoA + cholesterol -> cholesterol-ester-11-docose + CoA  (endoplasmic reticulum)
   Genes: SOAT1 or SOAT2
   KEGG R01461; MetaNetX MNXR107008

120. MAR03714, EC 3.1.1.13
   cholesterol-ester-11-docose + H2O -> cholesterol + cis-cetoleic acid + H+  (endoplasmic reticulum)
   Genes: LIPA or CEL
   KEGG R02115; MetaNetX MNXR107315

121. MAR03656, EC 2.3.1.26
   cholesterol + tricosanoyl-CoA -> cholesterol-ester-trico + CoA  (endoplasmic reticulum)
   Genes: SOAT1 or SOAT2
   KEGG R01461; MetaNetX MNXR107008

122. MAR03715, EC 3.1.1.13
   cholesterol-ester-trico + H2O -> cholesterol + H+ + tricosanoic acid  (endoplasmic reticulum)
   Genes: LIPA or CEL
   KEGG R02115; MetaNetX MNXR107315

123. MAR03657, EC 2.3.1.26
   cholesterol + tetracosanoyl-CoA -> cholesterol-ester-tetraco + CoA  (endoplasmic reticulum)
   Genes: SOAT1 or SOAT2
   KEGG R01461; MetaNetX MNXR107008

124. MAR03716, EC 3.1.1.13
   cholesterol-ester-tetraco + H2O -> cholesterol + H+ + lignocerate  (endoplasmic reticulum)
   Genes: LIPA or CEL
   KEGG R02115; MetaNetX MNXR107315

125. MAR03658, EC 2.3.1.26
   (15Z)-tetracosenoyl-CoA + cholesterol -> cholesterol-ester-15-tetra + CoA  (endoplasmic reticulum)
   Genes: SOAT1 or SOAT2
   KEGG R01461; MetaNetX MNXR107008

126. MAR03717, EC 3.1.1.13
   cholesterol-ester-15-tetra + H2O -> cholesterol + H+ + nervonic acid  (endoplasmic reticulum)
   Genes: LIPA or CEL
   KEGG R02115; MetaNetX MNXR107315

127. MAR03659, EC 2.3.1.26
   cholesterol + hexacosanoyl-CoA -> cholesterol-ester-hexacosa + CoA  (endoplasmic reticulum)
   Genes: SOAT1 or SOAT2
   KEGG R01461; MetaNetX MNXR107008

128. MAR03718, EC 3.1.1.13
   cholesterol-ester-hexacosa + H2O -> cerotic acid + cholesterol + H+  (endoplasmic reticulum)
   Genes: LIPA or CEL
   KEGG R02115; MetaNetX MNXR107315

129. MAR03660, EC 2.3.1.26
   cholesterol + hexacosenoyl-CoA -> cholesterol-ester-hexecose + CoA  (endoplasmic reticulum)
   Genes: SOAT1 or SOAT2
   KEGG R01461; MetaNetX MNXR107008

130. MAR03719, EC 3.1.1.13
   cholesterol-ester-hexecose + H2O -> cholesterol + H+ + ximenic acid  (endoplasmic reticulum)
   Genes: LIPA or CEL
   KEGG R02115; MetaNetX MNXR107315

131. MAR03661, EC 2.3.1.26
   cholesterol + linolenoyl-CoA -> cholesterol-ester-linolen + CoA  (endoplasmic reticulum)
   Genes: SOAT1 or SOAT2
   Evidence: PMID 2760547, 7822296, 9242919
   KEGG R01461; MetaNetX MNXR105442, MNXR107008

132. MAR03720, EC 3.1.1.13
   cholesterol-ester-linolen + H2O -> cholesterol + H+ + linolenate  (endoplasmic reticulum)
   Genes: LIPA or CEL
   Evidence: PMID 11230747, 8112342
   KEGG R02115; MetaNetX MNXR105449, MNXR107315

133. MAR03662, EC 2.3.1.26
   (6Z,9Z,12Z,15Z)-octadecatetraenoyl-CoA + cholesterol -> cholesterol-ester-6,9,12,15-octa + CoA  (endoplasmic reticulum)
   Genes: SOAT1 or SOAT2
   KEGG R01461; MetaNetX MNXR107008

134. MAR03721, EC 3.1.1.13
   cholesterol-ester-6,9,12,15-octa + H2O -> cholesterol + H+ + stearidonic acid  (endoplasmic reticulum)
   Genes: LIPA or CEL
   KEGG R02115; MetaNetX MNXR107315

135. MAR03663, EC 2.3.1.26
   (8Z,11Z,14Z,17Z)-eicosatetraenoyl-CoA + cholesterol -> cholesterol-ester-8,11,14,17-eico + CoA  (endoplasmic reticulum)
   Genes: SOAT1 or SOAT2
   KEGG R01461; MetaNetX MNXR107008

136. MAR03722, EC 3.1.1.13
   cholesterol-ester-8,11,14,17-eico + H2O -> cholesterol + H+ + omega-3-arachidonic acid  (endoplasmic reticulum)
   Genes: LIPA or CEL
   KEGG R02115; MetaNetX MNXR107315

137. MAR03664, EC 2.3.1.26
   (5Z,8Z,11Z,14Z,17Z)-eicosapentaenoyl-CoA + cholesterol -> cholesterol-ester-5,8,11,14,17-eico + CoA  (endoplasmic reticulum)
   Genes: SOAT1 or SOAT2
   KEGG R01461; MetaNetX MNXR107008

138. MAR03723, EC 3.1.1.13
   cholesterol-ester-5,8,11,14,17-eico + H2O -> cholesterol + EPA + H+  (endoplasmic reticulum)
   Genes: LIPA or CEL
   KEGG R02115; MetaNetX MNXR107315

139. MAR03665, EC 2.3.1.26
   (7Z,10Z,13Z,16Z,19Z)-docosapentaenoyl-CoA + cholesterol -> cholesterol-ester-7,10,13,16,19-docosa + CoA  (endoplasmic reticulum)
   Genes: SOAT1 or SOAT2
   KEGG R01461; MetaNetX MNXR107008

140. MAR03724, EC 3.1.1.13
   cholesterol-ester-7,10,13,16,19-docosa + H2O -> cholesterol + DPA + H+  (endoplasmic reticulum)
   Genes: LIPA or CEL
   KEGG R02115; MetaNetX MNXR107315

141. MAR03666, EC 2.3.1.26
   (9Z,12Z,15Z,18Z,21Z)-tetracosapentaenoyl-CoA + cholesterol -> cholesterol-ester-9,12,15,18,21-tetra + CoA  (endoplasmic reticulum)
   Genes: SOAT1 or SOAT2
   KEGG R01461; MetaNetX MNXR107008

142. MAR03725, EC 3.1.1.13
   cholesterol-ester-9,12,15,18,21-tetra + H2O -> (9Z,12Z,15Z,18Z,21Z)-TPA + cholesterol + H+  (endoplasmic reticulum)
   Genes: LIPA or CEL
   KEGG R02115; MetaNetX MNXR107315

143. MAR03667, EC 2.3.1.26
   (6Z,9Z,12Z,15Z,18Z,21Z)-tetracosahexaenoyl-CoA + cholesterol -> cholesterol-ester-6,9,12,15,18,21-tetra + CoA  (endoplasmic reticulum)
   Genes: SOAT1 or SOAT2
   KEGG R01461; MetaNetX MNXR107008

144. MAR03726, EC 3.1.1.13
   cholesterol-ester-6,9,12,15,18,21-tetra + H2O -> (6Z,9Z,12Z,15Z,18Z,21Z)-THA + cholesterol + H+  (endoplasmic reticulum)
   Genes: LIPA or CEL
   KEGG R02115; MetaNetX MNXR107315

145. MAR03668, EC 2.3.1.26
   (4Z,7Z,10Z,13Z,16Z,19Z)-docosahexaenoyl-CoA + cholesterol -> cholesterol-ester-4,7,10,13,16,19-doco + CoA  (endoplasmic reticulum)
   Genes: SOAT1 or SOAT2
   KEGG R01461; MetaNetX MNXR107008

146. MAR03727, EC 3.1.1.13
   cholesterol-ester-4,7,10,13,16,19-doco + H2O -> cholesterol + DHA + H+  (endoplasmic reticulum)
   Genes: LIPA or CEL
   KEGG R02115; MetaNetX MNXR107315

147. MAR03669, EC 2.3.1.26
   (11Z,14Z,17Z)-eicosatrienoyl-CoA + cholesterol -> cholesterol-ester-11,14,17-eico + CoA  (endoplasmic reticulum)
   Genes: SOAT1 or SOAT2
   KEGG R01461; MetaNetX MNXR107008

148. MAR03728, EC 3.1.1.13
   cholesterol-ester-11,14,17-eico + H2O -> (11Z,14Z,17Z)-eicosatrienoic acid + cholesterol + H+  (endoplasmic reticulum)
   Genes: LIPA or CEL
   KEGG R02115; MetaNetX MNXR107315

149. MAR03670, EC 2.3.1.26
   13,16,19-docosatrienoyl-CoA + cholesterol -> cholesterol-ester-13,16,19-doco + CoA  (endoplasmic reticulum)
   Genes: SOAT1 or SOAT2
   KEGG R01461; MetaNetX MNXR107008

150. MAR03729, EC 3.1.1.13
   cholesterol-ester-13,16,19-doco + H2O -> 13,16,19-docosatrienoic acid + cholesterol + H+  (endoplasmic reticulum)
   Genes: LIPA or CEL
   KEGG R02115; MetaNetX MNXR107315

151. MAR03671, EC 2.3.1.26
   10,13,16,19-docosatetraenoyl-CoA + cholesterol -> cholesterol-ester-10,13,16,19-docosa + CoA  (endoplasmic reticulum)
   Genes: SOAT1 or SOAT2
   KEGG R01461; MetaNetX MNXR107008

152. MAR03672, EC 2.3.1.26
   12,15,18,21-tetracosatetraenoyl-CoA + cholesterol -> cholesterol-ester-12,15,18,21-tetracosa + CoA  (endoplasmic reticulum)
   Genes: SOAT1 or SOAT2
   KEGG R01461; MetaNetX MNXR107008

153. MAR03673, EC 2.3.1.26
   cholesterol + linoleoyl-CoA -> cholesterol-ester-lin + CoA  (endoplasmic reticulum)
   Genes: SOAT1 or SOAT2
   Evidence: PMID 2760547, 7822296, 9242919
   KEGG R01461; MetaNetX MNXR105441, MNXR107008

154. MAR03732, EC 3.1.1.13
   cholesterol-ester-lin + H2O -> cholesterol + H+ + linoleate  (endoplasmic reticulum)
   Genes: LIPA or CEL
   Evidence: PMID 11230747, 8112342
   KEGG R02115; MetaNetX MNXR105448, MNXR107315

155. MAR03674, EC 2.3.1.26
   cholesterol + gamma-linolenoyl-CoA -> cholesterol-ester-gamma-lin + CoA  (endoplasmic reticulum)
   Genes: SOAT1 or SOAT2
   Evidence: PMID 2760547, 7822296, 9242919
   KEGG R01461; MetaNetX MNXR105443, MNXR107008

156. MAR03733, EC 3.1.1.13
   cholesterol-ester-gamma-lin + H2O -> cholesterol + gamma-linolenate + H+  (endoplasmic reticulum)
   Genes: LIPA or CEL
   Evidence: PMID 11230747, 8112342
   KEGG R02115; MetaNetX MNXR105450, MNXR107315

157. MAR03675, EC 2.3.1.26
   cholesterol + dihomo-gamma-linolenoyl-CoA -> cholesterol-ester-dihomo-gamma + CoA  (endoplasmic reticulum)
   Genes: SOAT1 or SOAT2
   KEGG R01461; MetaNetX MNXR107008

158. MAR03734, EC 3.1.1.13
   cholesterol-ester-dihomo-gamma + H2O -> cholesterol + dihomo-gamma-linolenate + H+  (endoplasmic reticulum)
   Genes: LIPA or CEL
   KEGG R02115; MetaNetX MNXR107315

159. MAR03676, EC 2.3.1.26
   arachidonyl-CoA + cholesterol -> cholesterol-ester-arach + CoA  (endoplasmic reticulum)
   Genes: SOAT1 or SOAT2
   Evidence: PMID 2760547, 7822296, 9242919
   KEGG R01461; MetaNetX MNXR105444, MNXR107008

160. MAR03735, EC 3.1.1.13
   cholesterol-ester-arach + H2O -> arachidonate + cholesterol + H+  (endoplasmic reticulum)
   Genes: LIPA or CEL
   Evidence: PMID 11230747, 8112342
   KEGG R02115; MetaNetX MNXR105451, MNXR107315

161. MAR03677, EC 2.3.1.26
   (7Z,10Z,13Z,16Z)-docosatetraenoyl-CoA + cholesterol -> cholesterol-ester-7,10,13,16-docosa + CoA  (endoplasmic reticulum)
   Genes: SOAT1 or SOAT2
   KEGG R01461; MetaNetX MNXR107008

162. MAR03736, EC 3.1.1.13
   cholesterol-ester-7,10,13,16-docosa + H2O -> adrenic acid + cholesterol + H+  (endoplasmic reticulum)
   Genes: LIPA or CEL
   KEGG R02115; MetaNetX MNXR107315

163. MAR03678, EC 2.3.1.26
   (9Z,12Z,15Z,18Z)-tetracosatetraenoyl-CoA + cholesterol -> cholesterol-ester-9,12,15,18-tetraco + CoA  (endoplasmic reticulum)
   Genes: SOAT1 or SOAT2
   KEGG R01461; MetaNetX MNXR107008

164. MAR03737, EC 3.1.1.13
   cholesterol-ester-9,12,15,18-tetraco + H2O -> (9Z,12Z,15Z,18Z)-TTA + cholesterol + H+  (endoplasmic reticulum)
   Genes: LIPA or CEL
   KEGG R02115; MetaNetX MNXR107315

165. MAR03679, EC 2.3.1.26
   (6Z,9Z,12Z,15Z,18Z)-tetracosapentaenoyl-CoA + cholesterol -> cholesterol-ester-6,9,12,15,18-tetraco + CoA  (endoplasmic reticulum)
   Genes: SOAT1 or SOAT2
   KEGG R01461; MetaNetX MNXR107008

166. MAR03738, EC 3.1.1.13
   cholesterol-ester-6,9,12,15,18-tetraco + H2O -> (6Z,9Z,12Z,15Z,18Z)-TPA + cholesterol + H+  (endoplasmic reticulum)
   Genes: LIPA or CEL
   KEGG R02115; MetaNetX MNXR107315

167. MAR03680, EC 2.3.1.26
   (4Z,7Z,10Z,13Z,16Z)-docosapentaenoyl-CoA + cholesterol -> cholesterol-ester-4,7,10,13,16-docosa + CoA  (endoplasmic reticulum)
   Genes: SOAT1 or SOAT2
   KEGG R01461; MetaNetX MNXR107008

168. MAR03739, EC 3.1.1.13
   cholesterol-ester-4,7,10,13,16-docosa + H2O -> (4Z,7Z,10Z,13Z,16Z)-DPA + cholesterol + H+  (endoplasmic reticulum)
   Genes: LIPA or CEL
   KEGG R02115; MetaNetX MNXR107315

169. MAR03681, EC 2.3.1.26
   (11Z,14Z)-eicosadienoyl-CoA + cholesterol -> cholesterol-ester-11,14-eicosa + CoA  (endoplasmic reticulum)
   Genes: SOAT1 or SOAT2
   KEGG R01461; MetaNetX MNXR107008

170. MAR03740, EC 3.1.1.13
   cholesterol-ester-11,14-eicosa + H2O -> (11Z,14Z)-eicosadienoic acid + cholesterol + H+  (endoplasmic reticulum)
   Genes: LIPA or CEL
   KEGG R02115; MetaNetX MNXR107315

171. MAR03682, EC 2.3.1.26
   (13Z,16Z)-docosadienoyl-CoA + cholesterol -> cholesterol-ester-13,16-docosa + CoA  (endoplasmic reticulum)
   Genes: SOAT1 or SOAT2
   KEGG R01461; MetaNetX MNXR107008

172. MAR03741, EC 3.1.1.13
   cholesterol-ester-13,16-docosa + H2O -> (13Z,16Z)-docosadienoic acid + cholesterol + H+  (endoplasmic reticulum)
   Genes: LIPA or CEL
   KEGG R02115; MetaNetX MNXR107315

173. MAR03683, EC 2.3.1.26
   10,13,16-docosatrienoyl-CoA + cholesterol -> cholesterol-ester-10,13,16-docosa + CoA  (endoplasmic reticulum)
   Genes: SOAT1 or SOAT2
   KEGG R01461; MetaNetX MNXR107008